One subsystem of A3R04 (sirno/niche_expansion_data), a genome-scale metabolic model of an organism or community that the file does not name: 27 reactions and 54 genes.
The model file names no subsystems; reactions are grouped by the subsystem or pathway that their identifiers have in BiGG, VMH, KEGG or MetaCyc, so a group may be only a fragment of its pathway.

- ADP [cytosol] + Phosphate [cytosol] + 4 H+ [periplasm] → ATP [cytosol] + 3 H+ [cytosol] + H2O [cytosol]. ATP synthase (four protons for one ATP) (periplasm) (EC 3.6.3.14), encoded by SEED_fig_6666666_289163_peg_324 or (SEED_fig_6666666_289163_peg_1711 and SEED_fig_6666666_289163_peg_1712 and SEED_fig_6666666_289163_peg_1713 and SEED_fig_6666666_289163_peg_1715 and SEED_fig_6666666_289163_peg_1716 and SEED_fig_6666666_289163_peg_1717) or (SEED_fig_6666666_289163_peg_1711 and SEED_fig_6666666_289163_peg_1714 and SEED_fig_6666666_289163_peg_1715 and SEED_fig_6666666_289163_peg_1716 and SEED_fig_6666666_289163_peg_1717 and SEED_fig_6666666_289163_peg_1718) or (SEED_fig_6666666_289163_peg_1711 and SEED_fig_6666666_289163_peg_1713 and SEED_fig_6666666_289163_peg_1714 and SEED_fig_6666666_289163_peg_1715 and SEED_fig_6666666_289163_peg_1716 and SEED_fig_6666666_289163_peg_1717 and SEED_fig_6666666_289163_peg_1718).
- 2 H+ [cytosol] + 0.5 O2 [cytosol] + Ubiquinol-8 [cytosol] → H2O [cytosol] + Ubiquinone-8 [cytosol] + 2 H+ [extracellular space]. Cytochrome oxidase bd (ubiquinol-8: 2 protons), encoded by SEED_fig_6666666_289163_peg_2100 and SEED_fig_6666666_289163_peg_2101.
- 2 H+ [cytosol] + 0.5 O2 [cytosol] + Ubiquinol-8 [cytosol] → H2O [cytosol] + Ubiquinone-8 [cytosol] + 2 H+ [periplasm]. Cytochrome oxidase bd (ubiquinol-8: 2 protons) (periplasm), encoded by SEED_fig_6666666_289163_peg_2101 or (SEED_fig_6666666_289163_peg_2100 and SEED_fig_6666666_289163_peg_2101) or (SEED_fig_6666666_289163_peg_3668 and SEED_fig_6666666_289163_peg_3669).
- 2.5 H+ [cytosol] + 0.5 O2 [cytosol] + Ubiquinol-8 [cytosol] → H2O [cytosol] + Ubiquinone-8 [cytosol] + 2.5 H+ [extracellular space]. Cytochrome oxidase bo3 (ubiquinol-8: 2.5 protons), encoded by SEED_fig_6666666_289163_peg_2398 and SEED_fig_6666666_289163_peg_2399 and SEED_fig_6666666_289163_peg_2400 and SEED_fig_6666666_289163_peg_2401.
- 4 H+ [cytosol] + 0.5 O2 [cytosol] + Ubiquinol-8 [cytosol] → H2O [cytosol] + Ubiquinone-8 [cytosol] + 4 H+ [periplasm]. Cytochrome oxidase bo3 (ubiquinol-8: 4 protons) (periplasm), encoded by SEED_fig_6666666_289163_peg_2398 or (SEED_fig_6666666_289163_peg_2398 and SEED_fig_6666666_289163_peg_2400 and SEED_fig_6666666_289163_peg_2401) or (SEED_fig_6666666_289163_peg_2399 and SEED_fig_6666666_289163_peg_2400 and SEED_fig_6666666_289163_peg_2401) or (SEED_fig_6666666_289163_peg_2398 and SEED_fig_6666666_289163_peg_2399 and SEED_fig_6666666_289163_peg_2400 and SEED_fig_6666666_289163_peg_2401).
- Glycerol 3-phosphate + Ubiquinone-8 → Dihydroxyacetone phosphate + Ubiquinol-8 in the cytosol. Glycerol-3-phosphate dehydrogenase (ubiquinone-8), encoded by SEED_fig_6666666_289163_peg_2123.
- Ubiquinone-8 [cytosol] + D-Glucose [periplasm] + H2O [periplasm] → Ubiquinol-8 [cytosol] + D-Gluconate [periplasm] + H+ [periplasm]. Glucose dehydrogenase (ubiquinone-8 as acceptor) (periplasm), encoded by SEED_fig_6666666_289163_peg_4062.
- D-Lactate + Ubiquinone-8 → Pyruvate + Ubiquinol-8 in the cytosol. D-lactate dehydrogenase, encoded by SEED_fig_6666666_289163_peg_2417.
- L-Lactate + Ubiquinone-8 → Pyruvate + Ubiquinol-8 in the cytosol. L-Lactate dehydrogenase (ubiquinone) (EC 1.1.2.3), encoded by SEED_fig_6666666_289163_peg_1944.
- H+ + Nicotinamide adenine dinucleotide - reduced + Ubiquinone-8 → Nicotinamide adenine dinucleotide + Ubiquinol-8 in the cytosol. NADH dehydrogenase (ubiquinone-8 ), encoded by SEED_fig_6666666_289163_peg_2085.
- H+ + Nicotinamide adenine dinucleotide phosphate - reduced + Ubiquinone-8 → Nicotinamide adenine dinucleotide phosphate + Ubiquinol-8 in the cytosol. NADPH Quinone Reductase (Ubiquinone-8), encoded by SEED_fig_6666666_289163_peg_1645 or SEED_fig_6666666_289163_peg_2714.
- Nicotinamide adenine dinucleotide + Nicotinamide adenine dinucleotide phosphate - reduced → Nicotinamide adenine dinucleotide - reduced + Nicotinamide adenine dinucleotide phosphate in the cytosol. NAD transhydrogenase (EC 1.6.1.3), encoded by SEED_fig_6666666_289163_peg_3981 or (SEED_fig_6666666_289163_peg_1902 and SEED_fig_6666666_289163_peg_1904) or (SEED_fig_6666666_289163_peg_1953 and SEED_fig_6666666_289163_peg_1955) or (SEED_fig_6666666_289163_peg_1902 and SEED_fig_6666666_289163_peg_1904 and SEED_fig_6666666_289163_peg_1954).
- 5 H+ + 3 Nicotinamide adenine dinucleotide - reduced + Nitrite → 2 H2O + 3 Nicotinamide adenine dinucleotide + Ammonium in the cytosol. Nitrite Reductase (NADH) (EC 1.7.1.4), encoded by SEED_fig_6666666_289163_peg_3409 or SEED_fig_6666666_289163_peg_3410 or (SEED_fig_6666666_289163_peg_3409 and SEED_fig_6666666_289163_peg_3410).
- H+ + Nicotinamide adenine dinucleotide phosphate - reduced + Ubiquinone → Nicotinamide adenine dinucleotide phosphate + Ubiquinol in the cytosol. QRr, encoded by SEED_fig_6666666_289163_peg_735.
- Flavin adenine dinucleotide reduced + Ubiquinone-8 → Flavin adenine dinucleotide oxidized + Ubiquinol-8 in the cytosol. Succinate dehyrdogenase, encoded by SEED_fig_6666666_289163_peg_1026 and SEED_fig_6666666_289163_peg_1027 and SEED_fig_6666666_289163_peg_1028 and SEED_fig_6666666_289163_peg_1029.
- Ubiquinone-8 + Succinate → Fumarate + Ubiquinol-8 in the cytosol. Succinate dehydrogenase (irreversible), encoded by SEED_fig_6666666_289163_peg_1029 or (SEED_fig_6666666_289163_peg_1026 and SEED_fig_6666666_289163_peg_1027 and SEED_fig_6666666_289163_peg_1028) or (SEED_fig_6666666_289163_peg_1026 and SEED_fig_6666666_289163_peg_1027 and SEED_fig_6666666_289163_peg_1029) or (SEED_fig_6666666_289163_peg_1026 and SEED_fig_6666666_289163_peg_1027 and SEED_fig_6666666_289163_peg_1028 and SEED_fig_6666666_289163_peg_1029).
- Nicotinamide adenine dinucleotide - reduced [cytosol] + Nicotinamide adenine dinucleotide phosphate [cytosol] + 2 H+ [extracellular space] → 2 H+ [cytosol] + Nicotinamide adenine dinucleotide [cytosol] + Nicotinamide adenine dinucleotide phosphate - reduced [cytosol]. NAD(P) transhydrogenase (EC 1.6.1.1), encoded by SEED_fig_6666666_289163_peg_1953 and SEED_fig_6666666_289163_peg_1955.
- Nicotinamide adenine dinucleotide - reduced [cytosol] + Nicotinamide adenine dinucleotide phosphate [cytosol] + 2 H+ [periplasm] → 2 H+ [cytosol] + Nicotinamide adenine dinucleotide [cytosol] + Nicotinamide adenine dinucleotide phosphate - reduced [cytosol]. NAD(P) transhydrogenase (periplasm) (EC 1.6.1.1), encoded by SEED_fig_6666666_289163_peg_1953 and SEED_fig_6666666_289163_peg_1955.
- H+ + Nicotinamide adenine dinucleotide phosphate - reduced + Oxidized thioredoxin → Nicotinamide adenine dinucleotide phosphate + Reduced thioredoxin in the cytosol. Thioredoxin reductase (NADPH) (EC 1.8.1.9), encoded by SEED_fig_6666666_289163_peg_1133 or SEED_fig_6666666_289163_peg_1226 or SEED_fig_6666666_289163_peg_4060 or (SEED_fig_6666666_289163_peg_1133 and SEED_fig_6666666_289163_peg_4102).
- 0.5 O2 + 2 Ferrocytochrome c C42H53FeN8O6S2 → H2O + 2 Ferricytochrome c in the cytosol. CYO1b, encoded by (SEED_fig_6666666_289163_peg_892 and SEED_fig_6666666_289163_peg_894 and SEED_fig_6666666_289163_peg_895) or (SEED_fig_6666666_289163_peg_1799 and SEED_fig_6666666_289163_peg_1800 and SEED_fig_6666666_289163_peg_1801 and SEED_fig_6666666_289163_peg_1802) or (SEED_fig_6666666_289163_peg_892 and SEED_fig_6666666_289163_peg_893 and SEED_fig_6666666_289163_peg_894 and SEED_fig_6666666_289163_peg_895).
- 2 H+ [cytosol] + Ubiquinol-8 [cytosol] + 2 Ferricytochrome c [cytosol] → Ubiquinone-8 [cytosol] + 2 H+ [periplasm] + 2 Ferrocytochrome c C42H53FeN8O6S2 [cytosol]. CYO1 KT, encoded by SEED_fig_6666666_289163_peg_3298 and SEED_fig_6666666_289163_peg_3299 and SEED_fig_6666666_289163_peg_3300.
- 2 H+ [cytosol] + Menaquinol 8 [cytosol] + 0.5 O2 [cytosol] → H2O [cytosol] + Menaquinone 8 [cytosol] + 2 H+ [periplasm]. Cytochrome oxidase bd (menaquinol-8: 2 protons) (periplasm), encoded by SEED_fig_6666666_289163_peg_2103 or (SEED_fig_6666666_289163_peg_2100 and SEED_fig_6666666_289163_peg_2101).
- L-Lactate + Menaquinone 8 → Menaquinol 8 + Pyruvate in the cytosol. L-Lactate dehydrogenase (menaquinone) (EC 1.1.2.3), encoded by SEED_fig_6666666_289163_peg_1944.
- H+ + Menaquinone 8 + Nicotinamide adenine dinucleotide - reduced → Menaquinol 8 + Nicotinamide adenine dinucleotide in the cytosol. NADH dehydrogenase (menaquinone-8 & 0 protons), encoded by SEED_fig_6666666_289163_peg_2085 or SEED_fig_6666666_289163_peg_836.
- H+ + Menaquinone 8 + Nicotinamide adenine dinucleotide phosphate - reduced → Menaquinol 8 + Nicotinamide adenine dinucleotide phosphate in the cytosol. NADPH Quinone Reductase (Menaquinone-8), encoded by SEED_fig_6666666_289163_peg_836.
- 2-Demethylmenaquinone 8 + H+ + Nicotinamide adenine dinucleotide - reduced → 2-Demethylmenaquinol 8 + Nicotinamide adenine dinucleotide in the cytosol. NADH dehydrogenase (demethylmenaquinone-8 & 0 protons), encoded by SEED_fig_6666666_289163_peg_2085.
- 2-Demethylmenaquinol 8 [cytosol] + H+ [extracellular space] + Trimethylamine N-oxide [extracellular space] → 2-Demethylmenaquinone 8 [cytosol] + H2O [extracellular space] + Trimethylamine [extracellular space]. Trimethylamine N-oxide reductase (demethylmenaquinol 8), no gene assigned.

Subsystem: Oxidative Phosphorylation